One subsystem of AGORA 1.03 Clostridium difficile R20291, a genome-scale metabolic model of Clostridium difficile R20291: 18 reactions and 16 genes.

- CO2 + Reduced ferredoxin + Succinyl-CoA <=> 2-Oxoglutarate + CoA + Oxidized ferredoxin + H+ in the cytosol. 2-oxoglutarate synthase (rev), encoded by (645463.20.peg.132 and 645463.20.peg.133 and 645463.20.peg.134) or (645463.20.peg.2277 and 645463.20.peg.2278 and 645463.20.peg.2279) or (645463.20.peg.2505 and 645463.20.peg.2506 and 645463.20.peg.2507).
- Isocitrate + NAD+ <=> 2-Oxoglutarate + CO2 + NADH in the cytosol. isocitrate dehydrogenase NAD (EC 1.1.1.286, 1.1.1.41), encoded by 645463.20.peg.830.
- FADH2 + Ubiquinone-8 <=> FAD + Ubiquinol-8 in the cytosol. succinate dehyrdogenase, no gene assigned.
- Citrate <=> Isocitrate in the cytosol. Aconitase (EC 4.2.1.3), encoded by 645463.20.peg.829.
- cis-Aconitate + H2O <=> Isocitrate in the cytosol. aconitase (half-reaction B, Isocitrate hydro-lyase) (EC 4.2.1.3), encoded by 645463.20.peg.829.
- Isocitrate + NADP+ => 2-Oxoglutarate + CO2 + NADPH in the cytosol. Isocitrate Dehydrogenase (NADP), no gene assigned.
- Citrate <=> cis-Aconitate + H2O in the cytosol. aconitase (half-reaction A, Citrate hydro-lyase) (EC 4.2.1.3), encoded by 645463.20.peg.829.
- Citrate => acetate + Oxaloacetate in the cytosol. Citrate Lyase (EC 4.1.3.6), encoded by 645463.20.peg.1658.
- Acetyl-CoA + H2O + Oxaloacetate => Citrate + CoA + H+ in the cytosol. citrate synthase (EC 2.3.3.1, 2.3.3.16, 2.3.3.3), no gene assigned.
- (S)-malate(2-) + NAD+ <=> H+ + NADH + Oxaloacetate in the cytosol. Malate Dehydrogenase (EC 1.1.1.299, 1.1.1.37), no gene assigned.
- Fumarate + Menaquinol 8 => Menaquinone 8 + Succinate in the cytosol. fumarate reductase, no gene assigned.
- FAD + Succinate <=> FADH2 + Fumarate in the cytosol. succinate dehydrogenase (EC 1.3.5.1), no gene assigned.
- 2-Demethylmenaquinol 8 + Fumarate => 2-Demethylmenaquinone 8 + Succinate in the cytosol. fumarate reductase (EC 1.3.99.1), no gene assigned.
- Ubiquinone-8 + Succinate => Fumarate + Ubiquinol-8 in the cytosol. succinate dehydrogenase (irreversible), no gene assigned.
- Fumarate + Ubiquinol-8 => Ubiquinone-8 + Succinate in the cytosol. fumarate reductase, no gene assigned.
- Fumarate + H2O <=> (S)-malate(2-) in the cytosol. Fumarase (EC 4.2.1.2), encoded by 645463.20.peg.927 or 645463.20.peg.928.
- (S)-malate(2-) + NAD+ => CO2 + NADH + pyruvate in the cytosol. malic enzyme (NAD) (EC 1.1.1.38, 1.1.1.39), encoded by 645463.20.peg.929.
- ATP + Bicarbonate + pyruvate => ADP + H+ + Oxaloacetate + phosphate in the cytosol. pyruvate carboxylase (EC 6.4.1.1), encoded by 645463.20.peg.22.

Subsystem: Citric acid cycle